# RNA degradation - Staphylococcus aureus subsp. aureus 55/2053
KEGG pathway saua03018
Organism: Staphylococcus aureus subsp. aureus 55/2053 (Prokaryotes > Bacteria > Bacilli > Staphylococcus)
Genes are placed on KEGG's reference pathway by orthology. The organism may not use every step.
Class: Genetic Information Processing > Folding, sorting and degradation

The correct processing, quality control and turnover of cellular RNA molecules are critical to many aspects in the expression of genetic information. In eukaryotes, two major pathways of mRNA decay exist and both pathways are initiated by poly(A) shortening of the mRNA. In the 5' to 3' pathway, this is followed by decapping which then permits the 5' to 3' exonucleolytic degradation of transcripts. In the 3' to 5' pathway, the exosome, a large multisubunit complex, plays a key role. The exosome exists in archaeal cells, too. In bacteria, endoribonuclease E, a key enzyme involved in RNA decay and processing, organizes a protein complex called degradosome. RNase E or R interacts with the phosphate-dependent exoribonuclease polynucleotide phosphorylase, DEAD-box helicases, and additional factors in the RNA-degrading complex.

Genes:
SAAG_01201: enolase [K01689; EC 4.2.1.11]
SAAG_01872: polyribonucleotide nucleotidyltransferase [K00962; EC 2.7.7.8]
SAAG_01205: RNAse R [K12573; EC 3.1.13.1]
SAAG_02294: DEAD-box ATP-dependent RNA helicase [K05592; EC 5.6.2.7]
SAAG_01144: ATP-dependent DNA helicase recQ [K03654; EC 5.6.2.4]
SAAG_02089: ATP-dependent DNA helicase recQ [K03654; EC 5.6.2.4]
SAAG_02335: transcription termination factor Rho [K03628]
SAAG_01884: 2',3'-cyclic-nucleotide 2'-phosphodiesterase [K18682; EC 3.1.-.-]
SAAG_01873: ribonuclease J 2 [K12574; EC 3.1.-.-]
SAAG_02198: ribonuclease J 1 [K12574; EC 3.1.-.-]
SAAG_01602: 6-phosphofructokinase [K00850; EC 2.7.1.11]
SAAG_01494: chaperone dnaK [K04043]
SAAG_02529: chaperonin [K04077; EC 5.6.1.7]
SAAG_01901: RNA chaperone Hfq [K03666]
